Cardiolipin Biosynthesis CL(16:1(9Z)/20:2(11Z,14Z)/18:2(9Z,12Z)/22:5(4Z,7Z,10Z,13Z,16Z)) (SMP0284985)

Organism: Mus musculus
Category: Metabolite Pathway / Metabolic

Summary
Cardiolipin (CL) is an important component of the inner mitochondrial membrane where it constitutes about 20% of the total lipid composition. It is essential for the optimal function of numerous enzymes that are involved in mitochondrial energy metabolism (Wikipedia). Cardiolipin biosynthesis occurs mainly in the mitochondria, but there also exists an alternative synthesis route for CDP-diacylglycerol that takes place in the endoplasmic reticulum. This second route may supplement this pathway. All membrane-localized enzymes are coloured dark green in the image. First, dihydroxyacetone phosphate (or glycerone phosphate) from glycolysis is used by the cytosolic enzyme glycerol-3-phosphate dehydrogenase [NAD(+)] to synthesize sn-glycerol 3-phosphate. Second, the mitochondrial outer membrane enzyme glycerol-3-phosphate acyltransferase esterifies an acyl-group to the sn-1 position of sn-glycerol 3-phosphate to form 1-acyl-sn-glycerol 3-phosphate (lysophosphatidic acid or LPA). Third, the enzyme 1-acyl-sn-glycerol-3-phosphate acyltransferase converts LPA into phosphatidic acid (PA or 1,2-diacyl-sn-glycerol 3-phosphate) by esterifying an acyl-group to the sn-2 position of the glycerol backbone. PA is then transferred to the inner mitochondrial membrane to continue cardiolipin synthesis. Fourth, magnesium-dependent phosphatidate cytidylyltransferase catalyzes the conversion of PA into CDP-diacylglycerol. Fifth, CDP-diacylglycerol--glycerol-3-phosphate 3-phosphatidyltransferase synthesizes phosphatidylglycerophosphate (PGP). Sixth, phosphatidylglycerophosphatase and protein-tyrosine phosphatase dephosphorylates PGP to form phosphatidylglycerol (PG). Last, cardiolipin synthase catalyzes the synthesis of cardiolipin by transferring a phosphatidyl group from a second CDP-diacylglycerol to PG. It requires a divalent metal cation cofactor.

Proteins
Glycerol-3-phosphate dehydrogenase [NAD(+)], cytoplasmic (Gpd1, P13707); Glycerol-3-phosphate dehydrogenase [NAD(+)], cytoplasmic (Gpd1, Q5DTS5); 1-Acyl-sn-glycerol-3-phosphate acyltransferase epsilon (Agpat5, Q9D1E8); 1-acyl-sn-glycerol-3-phosphate acyltransferase epsilon (Agpat5, Q8CGN6); Phosphatidate cytidylyltransferase 2 (Cds2, Q99L43); Phosphatidate cytidylyltransferase 2 (Cds2, Q6NSU1); CDP-diacylglycerol--glycerol-3-phosphate 3-phosphatidyltransferase, mitochondrial (Pgs1, Q8BHF7); CDP-diacylglycerol--glycerol-3-phosphate 3-phosphatidyltransferase, mitochondrial (Pgs1, Q8R4R7); Phosphatidylglycerophosphatase and protein-tyrosine phosphatase 1 (Ptpmt1, Q66GT5); Phosphatidylglycerophosphatase and protein-tyrosine phosphatase 1 (Ptpmt1, Q9D622); Glycerol-3-phosphate acyltransferase; Cardiolipin synthase

Genes in the diagram
Gpam, Crls1

Metabolites
CDP-DG(18:2(9Z,12Z)/22:5(4Z,7Z,10Z,13Z,16Z)); Coenzyme A; Cytidine monophosphate; Cytidine triphosphate; Dihydroxyacetone phosphate; Eicosadienoyl-CoA; Glycerol 3-phosphate; Hydrogen Ion; LysoPA(16:1(9Z)/0:0); NAD; NADH; PA(16:1(9Z)/20:2(11Z,14Z)); PG(16:0/16:0); Phosphate; Pyrophosphate; Water

Reactions among these elements
1. Dihydroxyacetone phosphate + NADH => Glycerol 3-phosphate + NAD; catalysed by Glycerol-3-phosphate dehydrogenase [NAD(+)], cytoplasmic (Gpd1)
2. LysoPA(16:1(9Z)/0:0) + Eicosadienoyl-CoA => Coenzyme A + PA(16:1(9Z)/20:2(11Z,14Z)); catalysed by 1-Acyl-sn-glycerol-3-phosphate acyltransferase epsilon

References
PMID 3027100, PMID 3755721, PMID 3015943, PMID 1721057, PMID 16682971, PMID 16141072